Peptide metabolism in Desulfitobacterium hafniense PCP 1
Subsystem of AGORA2 Desulfitobacterium hafniense PCP 1, a genome-scale metabolic model of Desulfitobacterium hafniense PCP 1, version 2.01. It holds 18 reactions and 5 genes.

- L-alanyl-L-aspartate + H2O <-> L-alanine + L-aspartate in the cytosol. Hydrolysis of L-alanyl-L-aspartate (EC 3.4.11.23), encoded by (A37Y_RS0117800 or A37Y_RS0122075) or (A37Y_RS0109275 or A37Y_RS0101840) or A37Y_RS0109765. MetaNetX MNXR63966.
- L-alanyl-L-glutamine + H2O <-> L-alanine + L-glutamine in the cytosol. Hydrolysis of L-alanyl-L-glutamine (EC 3.4.11.23), encoded by (A37Y_RS0122075 or A37Y_RS0117800) or (A37Y_RS0109275 or A37Y_RS0101840) or A37Y_RS0109765. MetaNetX MNXR63967.
- L-alanyl-L-glutamate + H2O <-> L-alanine + L-glutamate in the cytosol. Hydrolysis of L-alanyl-L-glutamate (EC 3.4.11.23), encoded by (A37Y_RS0117800 or A37Y_RS0122075) or (A37Y_RS0109275 or A37Y_RS0101840) or A37Y_RS0109765. MetaNetX MNXR46338.
- L-alanylglycine + H2O <-> L-alanine + Glycine in the cytosol. Hydrolysis of L-alanylglycine (EC 3.4.11.23), encoded by (A37Y_RS0122075 or A37Y_RS0117800) or (A37Y_RS0109275 or A37Y_RS0101840) or A37Y_RS0109765. MetaNetX MNXR63968.
- L-alanyl-L-histidine + H2O <-> L-alanine + L-histidine in the cytosol. Hydrolysis of L-alanyl-L-histidine (EC 3.4.11.23), encoded by (A37Y_RS0122075 or A37Y_RS0117800) or (A37Y_RS0101840 or A37Y_RS0109275) or A37Y_RS0109765. MetaNetX MNXR63969.
- L-alanyl-L-leucine + H2O <-> L-alanine + L-leucine in the cytosol. Hydrolysis of L-alanyl-L-leucine (EC 3.4.11.23), encoded by (A37Y_RS0122075 or A37Y_RS0117800) or (A37Y_RS0101840 or A37Y_RS0109275) or A37Y_RS0109765. MetaNetX MNXR14387.
- L-alanyl-L-threonine + H2O <-> L-alanine + L-threonine in the cytosol. Hydrolysis of L-alanyl-L-threonine (EC 3.4.11.23), encoded by (A37Y_RS0117800 or A37Y_RS0122075) or (A37Y_RS0101840 or A37Y_RS0109275) or A37Y_RS0109765. MetaNetX MNXR80879.
- H2O + L-methionyl-L-alanine <-> L-alanine + L-methionine in the cytosol. Hydrolysis of L-methionyl-L-alanine (EC 3.4.11.23), encoded by (A37Y_RS0117800 or A37Y_RS0122075) or (A37Y_RS0109275 or A37Y_RS0101840) or A37Y_RS0109765. MetaNetX MNXR80876.
- Glycyl-L-methionine + H2O <-> Glycine + L-methionine in the cytosol. Hydrolysis of Glycyl-L-methionine (EC 3.4.11.23), encoded by (A37Y_RS0122075 or A37Y_RS0117800) or (A37Y_RS0109275 or A37Y_RS0101840) or A37Y_RS0109765. MetaNetX MNXR63965.
- Glycyl-L-asparagine + H2O <-> L-asparagine + Glycine in the cytosol. Hydrolysis of Glycyl-L-asparagine (EC 3.4.11.23), encoded by (A37Y_RS0117800 or A37Y_RS0122075) or (A37Y_RS0101840 or A37Y_RS0109275) or A37Y_RS0109765. MetaNetX MNXR63971.
- Glycyl-L-aspartate + H2O <-> L-aspartate + Glycine in the cytosol. Hydrolysis of Glycyl-L-aspartate (EC 3.4.11.23), encoded by (A37Y_RS0122075 or A37Y_RS0117800) or (A37Y_RS0109275 or A37Y_RS0101840) or A37Y_RS0109765. MetaNetX MNXR63975.
- Glycyl-L-glutamine + H2O <-> L-glutamine + Glycine in the cytosol. Hydrolysis of Glycyl-L-glutamine (EC 3.4.11.23), encoded by (A37Y_RS0117800 or A37Y_RS0122075) or (A37Y_RS0109275 or A37Y_RS0101840) or A37Y_RS0109765. MetaNetX MNXR63972.
- Glycyl-L-glutamate + H2O <-> L-glutamate + Glycine in the cytosol. Hydrolysis of Glycyl-L-glutamate (EC 3.4.11.23), encoded by (A37Y_RS0117800 or A37Y_RS0122075) or (A37Y_RS0101840 or A37Y_RS0109275) or A37Y_RS0109765. MetaNetX MNXR63973.
- Glycylleucine + H2O <-> Glycine + L-leucine in the cytosol. Hydrolysis of Glycylleucine (EC 3.4.11.2), encoded by (A37Y_RS0122075 or A37Y_RS0117800) or (A37Y_RS0109275 or A37Y_RS0101840) or A37Y_RS0109765. MetaNetX MNXR100349.
- Glycylphenylalanine + H2O <-> Glycine + L-phenylalanine in the cytosol. Hydrolysis of Glycylphenylalanine (EC 3.4.11.2), encoded by (A37Y_RS0117800 or A37Y_RS0122075) or (A37Y_RS0109275 or A37Y_RS0101840) or A37Y_RS0109765. MetaNetX MNXR100357.
- Glycylproline + H2O <-> Glycine + L-proline in the cytosol. Hydrolysis of Prolylglycine (EC 3.4.13.18), encoded by (A37Y_RS0122075 or A37Y_RS0117800) or (A37Y_RS0109275 or A37Y_RS0101840) or A37Y_RS0109765. MetaNetX MNXR100360.
- Glycyl-L-tyrosine + H2O <-> Glycine + L-tyrosine in the cytosol. Hydrolysis of Glycyl-L-tyrosine (EC 3.4.11.23), encoded by (A37Y_RS0122075 or A37Y_RS0117800) or (A37Y_RS0109275 or A37Y_RS0101840) or A37Y_RS0109765. MetaNetX MNXR29607.
- Gly-Cys + H2O -> L-cysteine + Glycine in the cytosol. Gly-Cys aminopeptidase, encoded by (A37Y_RS0117800 or A37Y_RS0122075) or (A37Y_RS0101840 or A37Y_RS0109275) or A37Y_RS0109765. MetaNetX MNXR29604.

Genes: A37Y_RS0117800, A37Y_RS0122075, A37Y_RS0109275, A37Y_RS0101840, A37Y_RS0109765